KBase model GCF_000092505.1: Cysteine and methionine metabolism
Organism: Leuconostoc kimchii IMSNU 11154
16 reactions and 14 genes.
The model file names no subsystems; reactions are grouped by the subsystem or pathway that their identifiers have in BiGG, VMH, KEGG or MetaCyc, so a group may be only a fragment of its pathway.

reaction | equation | compartment | EC | gene rule | PMID
rxn00423_c0: acetyl-CoA:L-serine O-acetyltransferase | Acetyl-CoA + L-Serine → CoA + O-Acetyl-L-serine | cytosol | 2.3.1.30 | LKI_RS03710 | -
rxn01021_c0: Methylthioadenosine methylthioribohydrolase | H2O + 5-Methylthioadenosine ⇌ Adenine + 5-Methylthio-D-ribose | cytosol | 3.2.2.16, 3.2.2.9 | LKI_RS09435 | -
rxn00143_c0: S-Adenosyl-L-homocysteine homocysteinylribohydrolase | H2O + S-Adenosyl-homocysteine ⇌ Adenine + S-Ribosylhomocysteine | cytosol | 3.2.2.9 | LKI_RS09435 | -
rxn00566_c0: L-Cysteine hydrogen-sulfide-lyase (deaminating; pyruvate-forming) | H2O + L-Cysteine → NH3 + Pyruvate + H+ + H2S | cytosol | 4.1.99.1, 4.4.1.1, 4.4.1.28 | (LKI_RS03670 and LKI_RS03705) or LKI_RS07580 | -
rxn05957_c0: O4-succinyl-L-homoserine:hydrogen sulfide S-(3-amino-3-carboxypropyl)transferase | H2S + O-Succinyl-L-homoserine → Succinate + Homocysteine | cytosol | 2.5.1.-, 2.5.1.48 | LKI_RS07595 | -
rxn00452_c0: S-Adenosyl-L-methionine:L-homocysteine S-methyltransferase | S-Adenosyl-L-methionine + Homocysteine ⇌ S-Adenosyl-homocysteine + L-Methionine + H+ | cytosol | 2.1.1.10 | LKI_RS02585 | -
rxn03052_c0: 5-Methyltetrahydropteroyltri-L-glutamate:L-homocysteine S-methyltransferase | Homocysteine + 5-Methyltetrahydropteroyltri-L-glutamate ⇌ L-Methionine + Tetrahydropteroyltri-L-glutamate | cytosol | 2.1.1.14 | LKI_RS02560 | -
rxn00126_c0: ATP:L-methionine S-adenosyltransferase | H2O + ATP + L-Methionine → Phosphate + PPi + S-Adenosyl-L-methionine + H+ | cytosol | 2.5.1.6 | LKI_RS08140 | -
rxn06077_c0: L-methionine:oxidized-thioredoxin S-oxidoreductase | H2O + L-Methionine + trdox ⇌ L-Methionine S-oxide + trdrd | cytosol | 1.8.4.13, 1.8.4.14 | LKI_RS09165 and LKI_RS10570 | -
rxn06078_c0: O-acetyl-L-homoserine acetate-lyase (L-homocysteine forming) | H2S2O3 + O-Acetyl-L-homoserine + trdrd → Acetate + H+ + Sulfite + Homocysteine + trdox | cytosol | - | LKI_RS07575 and LKI_RS07595 | -
rxn02302_c0: O-Acetyl-L-homoserine succinate-lyase (adding cysteine) | L-Cysteine + O-Acetyl-L-homoserine ⇌ Acetate + H+ + Cystathionine | cytosol | 2.5.1.48 | LKI_RS07575 | -
rxn00693_c0: 5-Methyltetrahydrofolate:L-homocysteine S-methyltransferase | Homocysteine + 5-Methyltetrahydrofolate → L-Methionine + Tetrahydrofolate | cytosol | 2.1.1.13 | - | -
rxn05108_c0: 2-keto-4-methylthiobutyrate transamination | L-Glutamate + 4-methylthio 2-oxobutyrate ⇌ 2-Oxoglutarate + L-Methionine | cytosol | 2.6.1.5, 2.6.1.57 | LKI_RS03315 | -
rxn00952_c0: O-acetyl-L-homoserine:hydrogen sulfide S-(3-amino-3-carboxypropyl)transferase | H2S + O-Acetyl-L-homoserine → Acetate + Homocysteine | cytosol | 2.5.1.49, 4.2.99.10 | LKI_RS07575 and LKI_RS07595 | -
rxn01304_c0: Succinyl-CoA:L-homoserine O-succinyltransferase | Succinyl-CoA + L-Homoserine → CoA + O-Succinyl-L-homoserine | cytosol | 2.3.1.46 | LKI_RS07570 | -
rxn00740_c0: O-Succinyl-L-homoserine succinate-lyase (deaminating; 2-oxobutanoate-forming) | H2O + O-Succinyl-L-homoserine → NH3 + Succinate + H+ + 2-Oxobutyrate | cytosol | 2.5.1.48, 4.3.1.- | LKI_RS07575 | -